Beta-Glucoside Metabolism in Streptococcus pyogenes M1 GAS
Subsystem of Streptococcus_pyogenes_M1_GAS_SEED_model (yw595/SEED), a genome-scale metabolic model of Streptococcus pyogenes M1 GAS. It holds 3 reactions and 2 genes.
The model file names no subsystems; reactions are grouped by the subsystem or pathway that their identifiers have in BiGG, VMH, KEGG or MetaCyc, so a group may be only a fragment of its pathway.

1. Salicin 6-phosphate glucohydrolase (rxn03482), EC 3.2.1.86
   H2O + Salicin-6P ⇌ beta-D-Glucose 6-phosphate + Saligenin  (cytosol)
   Genes: peg.414

2. Arbutin 6-phosphate glucohydrolase (rxn03481), EC 3.2.1.86
   H2O + Arbutin-6P ⇌ Quinol + beta-D-Glucose 6-phosphate  (cytosol)
   Genes: peg.414

3. beta-D-Glucoside glucohydrolase (rxn00020), EC 3.2.1.21
   H2O + CELB ⇌ 2 beta-D-Glucose  (cytosol)
   Genes: peg.1233

Genes: peg.414, peg.1233